# Fatty acid metabolism - Alteromonas stellipolaris LMG 21861
KEGG pathway asq01212
Organism: Alteromonas stellipolaris LMG 21861 (Prokaryotes > Bacteria > other Gammaproteobacteria > Alteromonas)
The steps and any description are KEGG's general ones. This genome's genes are matched to them by orthology.
Class: Pathway map

## Fatty acid biosynthesis, elongation (module M00083, complete in this genome)
1) Acetyl-[acyl-carrier protein] + Malonyl-[acyl-carrier protein] => Acetoacetyl-[acp]. Acetyl-[acyl-carrier protein] + Malonyl-[acyl-carrier protein] <=> Acetoacetyl-[acp] + CO2 + Acyl-carrier protein (R04355, EC 2.3.1.179, 2.3.1.41). Catalysed by 3-oxoacyl-[acyl-carrier-protein] synthase I: AVL57_13495; 3-oxoacyl-[acyl-carrier-protein] synthase II: AVL57_07990.
2) Acetoacetyl-[acp] => (3R)-3-Hydroxybutanoyl-[acyl-carrier protein]. (3R)-3-Hydroxybutanoyl-[acyl-carrier protein] + NADP+ <=> Acetoacetyl-[acp] + NADPH + H+ (R04533, EC 1.1.1.100). Catalysed by 3-oxoacyl-[acyl-carrier protein] reductase: AVL57_07850, fabG (AVL57_08000), AVL57_11045, AVL57_15225, AVL57_17610.
3) (3R)-3-Hydroxybutanoyl-[acyl-carrier protein] => But-2-enoyl-[acyl-carrier protein]. (3R)-3-Hydroxybutanoyl-[acyl-carrier protein] <=> But-2-enoyl-[acyl-carrier protein] + H2O (R04428, EC 4.2.1.59). Catalysed by 3-hydroxyacyl-[acyl-carrier protein] dehydratase / trans-2-decenoyl-[acyl-carrier protein] isomerase: AVL57_06340; 3-hydroxyacyl-[acyl-carrier-protein] dehydratase: AVL57_06050.
4) But-2-enoyl-[acyl-carrier protein] => Butyryl-[acp]. Butyryl-[acp] + NAD+ <=> But-2-enoyl-[acyl-carrier protein] + NADH + H+ (R04429, EC 1.3.1.9). Catalysed by enoyl-[acyl-carrier protein] reductase / trans-2-enoyl-CoA reductase (NAD+): AVL57_18220.
5) Butyryl-[acp] + Malonyl-[acyl-carrier protein] => 3-Oxohexanoyl-[acp]. Butyryl-[acp] + Malonyl-[acyl-carrier protein] <=> 3-Oxohexanoyl-[acp] + CO2 + Acyl-carrier protein (R04952, EC 2.3.1.179, 2.3.1.41). Catalysed by 3-oxoacyl-[acyl-carrier-protein] synthase I: AVL57_13495; 3-oxoacyl-[acyl-carrier-protein] synthase II: AVL57_07990.
6) 3-Oxohexanoyl-[acp] => (3R)-3-Hydroxyhexanoyl-[acyl-carrier protein]. (3R)-3-Hydroxyhexanoyl-[acyl-carrier protein] + NADP+ <=> 3-Oxohexanoyl-[acp] + NADPH + H+ (R04953, EC 1.1.1.100). Catalysed by 3-oxoacyl-[acyl-carrier protein] reductase: AVL57_07850, fabG, AVL57_11045, AVL57_15225, AVL57_17610.
7) (3R)-3-Hydroxyhexanoyl-[acyl-carrier protein] => trans-Hex-2-enoyl-[acp]. (3R)-3-Hydroxyhexanoyl-[acyl-carrier protein] <=> trans-Hex-2-enoyl-[acp] + H2O (R04954, EC 4.2.1.59). Catalysed by 3-hydroxyacyl-[acyl-carrier protein] dehydratase / trans-2-decenoyl-[acyl-carrier protein] isomerase: AVL57_06340; 3-hydroxyacyl-[acyl-carrier-protein] dehydratase: AVL57_06050.
8) trans-Hex-2-enoyl-[acp] => Hexanoyl-[acp]. Hexanoyl-[acp] + NAD+ <=> trans-Hex-2-enoyl-[acp] + NADH + H+ (R04955, EC 1.3.1.9). Catalysed by enoyl-[acyl-carrier protein] reductase / trans-2-enoyl-CoA reductase (NAD+): AVL57_18220.
9) Hexanoyl-[acp] + Malonyl-[acyl-carrier protein] => 3-Oxooctanoyl-[acp]. Hexanoyl-[acp] + Malonyl-[acyl-carrier protein] <=> 3-Oxooctanoyl-[acp] + CO2 + Acyl-carrier protein (R04957, EC 2.3.1.179, 2.3.1.41). Catalysed by 3-oxoacyl-[acyl-carrier-protein] synthase I: AVL57_13495; 3-oxoacyl-[acyl-carrier-protein] synthase II: AVL57_07990.
10) 3-Oxooctanoyl-[acp] => (3R)-3-Hydroxyoctanoyl-[acyl-carrier protein]. (3R)-3-Hydroxyoctanoyl-[acyl-carrier protein] + NADP+ <=> 3-Oxooctanoyl-[acp] + NADPH + H+ (R04536, EC 1.1.1.100). Catalysed by 3-oxoacyl-[acyl-carrier protein] reductase: AVL57_07850, fabG, AVL57_11045, AVL57_15225, AVL57_17610.
11) (3R)-3-Hydroxyoctanoyl-[acyl-carrier protein] => trans-Oct-2-enoyl-[acp]. (3R)-3-Hydroxyoctanoyl-[acyl-carrier protein] <=> trans-Oct-2-enoyl-[acp] + H2O (R04537, EC 4.2.1.59). Catalysed by 3-hydroxyacyl-[acyl-carrier protein] dehydratase / trans-2-decenoyl-[acyl-carrier protein] isomerase: AVL57_06340; 3-hydroxyacyl-[acyl-carrier-protein] dehydratase: AVL57_06050.
12) trans-Oct-2-enoyl-[acp] => Octanoyl-[acp]. Octanoyl-[acp] + NAD+ <=> trans-Oct-2-enoyl-[acp] + NADH + H+ (R04958, EC 1.3.1.9). Catalysed by enoyl-[acyl-carrier protein] reductase / trans-2-enoyl-CoA reductase (NAD+): AVL57_18220.
13) Octanoyl-[acp] + Malonyl-[acyl-carrier protein] => 3-Oxodecanoyl-[acp]. Octanoyl-[acp] + Malonyl-[acyl-carrier protein] <=> 3-Oxodecanoyl-[acp] + CO2 + Acyl-carrier protein (R04960, EC 2.3.1.179, 2.3.1.41). Catalysed by 3-oxoacyl-[acyl-carrier-protein] synthase I: AVL57_13495; 3-oxoacyl-[acyl-carrier-protein] synthase II: AVL57_07990.
14) 3-Oxodecanoyl-[acp] => (3R)-3-Hydroxydecanoyl-[acyl-carrier protein]. (3R)-3-Hydroxydecanoyl-[acyl-carrier protein] + NADP+ <=> 3-Oxodecanoyl-[acp] + NADPH (R04534, EC 1.1.1.100). Catalysed by 3-oxoacyl-[acyl-carrier protein] reductase: AVL57_07850, fabG, AVL57_11045, AVL57_15225, AVL57_17610.
15) (3R)-3-Hydroxydecanoyl-[acyl-carrier protein] => trans-Dec-2-enoyl-[acp]. (3R)-3-Hydroxydecanoyl-[acyl-carrier protein] <=> trans-Dec-2-enoyl-[acp] + H2O (R04535, EC 4.2.1.59). Catalysed by 3-hydroxyacyl-[acyl-carrier protein] dehydratase / trans-2-decenoyl-[acyl-carrier protein] isomerase: AVL57_06340; 3-hydroxyacyl-[acyl-carrier-protein] dehydratase: AVL57_06050.
16) trans-Dec-2-enoyl-[acp] => Decanoyl-[acp]. Decanoyl-[acp] + NAD+ <=> trans-Dec-2-enoyl-[acp] + NADH + H+ (R04961, EC 1.3.1.9). Catalysed by enoyl-[acyl-carrier protein] reductase / trans-2-enoyl-CoA reductase (NAD+): AVL57_18220.
17) Decanoyl-[acp] + Malonyl-[acyl-carrier protein] => 3-Oxododecanoyl-[acp]. Decanoyl-[acp] + Malonyl-[acyl-carrier protein] <=> 3-Oxododecanoyl-[acp] + CO2 + Acyl-carrier protein (R04963, EC 2.3.1.179, 2.3.1.41). Catalysed by 3-oxoacyl-[acyl-carrier-protein] synthase I: AVL57_13495; 3-oxoacyl-[acyl-carrier-protein] synthase II: AVL57_07990.
18) 3-Oxododecanoyl-[acp] => (3R)-3-Hydroxydodecanoyl-[acyl-carrier protein]. (3R)-3-Hydroxydodecanoyl-[acyl-carrier protein] + NADP+ <=> 3-Oxododecanoyl-[acp] + NADPH + H+ (R04964, EC 1.1.1.100). Catalysed by 3-oxoacyl-[acyl-carrier protein] reductase: AVL57_07850, fabG, AVL57_11045, AVL57_15225, AVL57_17610.
19) (3R)-3-Hydroxydodecanoyl-[acyl-carrier protein] => trans-Dodec-2-enoyl-[acp]. (3R)-3-Hydroxydodecanoyl-[acyl-carrier protein] <=> trans-Dodec-2-enoyl-[acp] + H2O (R04965, EC 4.2.1.59). Catalysed by 3-hydroxyacyl-[acyl-carrier protein] dehydratase / trans-2-decenoyl-[acyl-carrier protein] isomerase: AVL57_06340; 3-hydroxyacyl-[acyl-carrier-protein] dehydratase: AVL57_06050.
20) trans-Dodec-2-enoyl-[acp] => Dodecanoyl-[acyl-carrier protein]. Dodecanoyl-[acyl-carrier protein] + NAD+ <=> trans-Dodec-2-enoyl-[acp] + NADH + H+ (R04724, EC 1.3.1.9). Catalysed by enoyl-[acyl-carrier protein] reductase / trans-2-enoyl-CoA reductase (NAD+): AVL57_18220.
21) Dodecanoyl-[acyl-carrier protein] + Malonyl-[acyl-carrier protein] => 3-Oxotetradecanoyl-[acp]. Dodecanoyl-[acyl-carrier protein] + Malonyl-[acyl-carrier protein] <=> 3-Oxotetradecanoyl-[acp] + CO2 + Acyl-carrier protein (R04726, EC 2.3.1.179, 2.3.1.41). Catalysed by 3-oxoacyl-[acyl-carrier-protein] synthase I: AVL57_13495; 3-oxoacyl-[acyl-carrier-protein] synthase II: AVL57_07990.
22) 3-Oxotetradecanoyl-[acp] => (3R)-3-Hydroxytetradecanoyl-[acyl-carrier protein]. (3R)-3-Hydroxytetradecanoyl-[acyl-carrier protein] + NADP+ <=> 3-Oxotetradecanoyl-[acp] + NADPH + H+ (R04566, EC 1.1.1.100). Catalysed by 3-oxoacyl-[acyl-carrier protein] reductase: AVL57_07850, fabG, AVL57_11045, AVL57_15225, AVL57_17610.
23) (3R)-3-Hydroxytetradecanoyl-[acyl-carrier protein] => trans-Tetradec-2-enoyl-[acp]. (3R)-3-Hydroxytetradecanoyl-[acyl-carrier protein] <=> trans-Tetradec-2-enoyl-[acp] + H2O (R04568, EC 4.2.1.59). Catalysed by 3-hydroxyacyl-[acyl-carrier protein] dehydratase / trans-2-decenoyl-[acyl-carrier protein] isomerase: AVL57_06340; 3-hydroxyacyl-[acyl-carrier-protein] dehydratase: AVL57_06050.
24) trans-Tetradec-2-enoyl-[acp] => Tetradecanoyl-[acp]. Tetradecanoyl-[acp] + NAD+ <=> trans-Tetradec-2-enoyl-[acp] + NADH + H+ (R04966, EC 1.3.1.9). Catalysed by enoyl-[acyl-carrier protein] reductase / trans-2-enoyl-CoA reductase (NAD+): AVL57_18220.
25) Tetradecanoyl-[acp] + Malonyl-[acyl-carrier protein] => 3-Oxohexadecanoyl-[acp]. Tetradecanoyl-[acp] + Malonyl-[acyl-carrier protein] <=> 3-Oxohexadecanoyl-[acp] + CO2 + Acyl-carrier protein (R04968, EC 2.3.1.179, 2.3.1.41). Catalysed by 3-oxoacyl-[acyl-carrier-protein] synthase I: AVL57_13495; 3-oxoacyl-[acyl-carrier-protein] synthase II: AVL57_07990.
26) 3-Oxohexadecanoyl-[acp] => (3R)-3-Hydroxypalmitoyl-[acyl-carrier protein]. (3R)-3-Hydroxypalmitoyl-[acyl-carrier protein] + NADP+ <=> 3-Oxohexadecanoyl-[acp] + NADPH + H+ (R04543, EC 1.1.1.100). Catalysed by 3-oxoacyl-[acyl-carrier protein] reductase: AVL57_07850, fabG, AVL57_11045, AVL57_15225, AVL57_17610.
27) (3R)-3-Hydroxypalmitoyl-[acyl-carrier protein] => trans-Hexadec-2-enoyl-[acp]. (3R)-3-Hydroxypalmitoyl-[acyl-carrier protein] <=> trans-Hexadec-2-enoyl-[acp] + H2O (R04544, EC 4.2.1.59). Catalysed by 3-hydroxyacyl-[acyl-carrier protein] dehydratase / trans-2-decenoyl-[acyl-carrier protein] isomerase: AVL57_06340; 3-hydroxyacyl-[acyl-carrier-protein] dehydratase: AVL57_06050.
28) trans-Hexadec-2-enoyl-[acp] => Hexadecanoyl-[acp]. Hexadecanoyl-[acp] + NAD+ <=> trans-Hexadec-2-enoyl-[acp] + NADH + H+ (R04969, EC 1.3.1.9). Catalysed by enoyl-[acyl-carrier protein] reductase / trans-2-enoyl-CoA reductase (NAD+): AVL57_18220.

## beta-Oxidation (module M00087, complete in this genome)
1) Palmitoyl-CoA => trans-Hexadec-2-enoyl-CoA. Palmitoyl-CoA + FAD <=> trans-Hexadec-2-enoyl-CoA + FADH2 (R01279, EC 1.3.8.7, 1.3.99.-). Catalysed by acyl-CoA dehydrogenase: AVL57_01840, AVL57_12285; acyl-CoA dehydrogenase: fadE (AVL57_07050), AVL57_15065.
2) trans-Hexadec-2-enoyl-CoA <=> (S)-3-Hydroxyhexadecanoyl-CoA. (S)-3-Hydroxyhexadecanoyl-CoA <=> trans-Hexadec-2-enoyl-CoA + H2O (R04738, EC 4.2.1.17). Catalysed by 3-hydroxyacyl-CoA dehydrogenase / enoyl-CoA hydratase / 3-hydroxybutyryl-CoA epimerase: fadJ (AVL57_10050); 3-hydroxyacyl-CoA dehydrogenase / enoyl-CoA hydratase / 3-hydroxybutyryl-CoA epimerase / enoyl-CoA isomerase: fadB (AVL57_03925).
3) (S)-3-Hydroxyhexadecanoyl-CoA <=> 3-Oxopalmitoyl-CoA. (S)-3-Hydroxyhexadecanoyl-CoA + NAD+ <=> 3-Oxopalmitoyl-CoA + NADH + H+ (R04737, EC 1.1.1.35). Catalysed by 3-hydroxyacyl-CoA dehydrogenase / enoyl-CoA hydratase / 3-hydroxybutyryl-CoA epimerase: fadJ; 3-hydroxyacyl-CoA dehydrogenase / enoyl-CoA hydratase / 3-hydroxybutyryl-CoA epimerase / enoyl-CoA isomerase: fadB; 3-hydroxyacyl-CoA dehydrogenase: AVL57_12250.
4) 3-Oxopalmitoyl-CoA <=> Tetradecanoyl-CoA + Acetyl-CoA. Tetradecanoyl-CoA + Acetyl-CoA <=> CoA + 3-Oxopalmitoyl-CoA (R03991, EC 2.3.1.16). Catalysed by acetyl-CoA acyltransferase: AVL57_12245, fadA (AVL57_03920), AVL57_10055.
5) Tetradecanoyl-CoA => trans-Tetradec-2-enoyl-CoA. Tetradecanoyl-CoA + FAD <=> trans-Tetradec-2-enoyl-CoA + FADH2 (R03990, EC 1.3.8.7, 1.3.99.-). Catalysed by acyl-CoA dehydrogenase: AVL57_01840, AVL57_12285; acyl-CoA dehydrogenase: fadE, AVL57_15065.
6) trans-Tetradec-2-enoyl-CoA <=> (S)-3-Hydroxytetradecanoyl-CoA. (S)-3-Hydroxytetradecanoyl-CoA <=> trans-Tetradec-2-enoyl-CoA + H2O (R04740, EC 4.2.1.17). Catalysed by 3-hydroxyacyl-CoA dehydrogenase / enoyl-CoA hydratase / 3-hydroxybutyryl-CoA epimerase: fadJ; 3-hydroxyacyl-CoA dehydrogenase / enoyl-CoA hydratase / 3-hydroxybutyryl-CoA epimerase / enoyl-CoA isomerase: fadB.
7) (S)-3-Hydroxytetradecanoyl-CoA <=> 3-Oxotetradecanoyl-CoA. (S)-3-Hydroxytetradecanoyl-CoA + NAD+ <=> 3-Oxotetradecanoyl-CoA + NADH (R04739, EC 1.1.1.35). Catalysed by 3-hydroxyacyl-CoA dehydrogenase / enoyl-CoA hydratase / 3-hydroxybutyryl-CoA epimerase: fadJ; 3-hydroxyacyl-CoA dehydrogenase / enoyl-CoA hydratase / 3-hydroxybutyryl-CoA epimerase / enoyl-CoA isomerase: fadB; 3-hydroxyacyl-CoA dehydrogenase: AVL57_12250.
8) 3-Oxotetradecanoyl-CoA <=> Lauroyl-CoA + Acetyl-CoA. Lauroyl-CoA + Acetyl-CoA <=> CoA + 3-Oxotetradecanoyl-CoA (R03858, EC 2.3.1.16). Catalysed by acetyl-CoA acyltransferase: AVL57_12245, fadA, AVL57_10055.
9) Lauroyl-CoA => 2-trans-Dodecenoyl-CoA. Lauroyl-CoA + FAD <=> 2-trans-Dodecenoyl-CoA + FADH2 (R03857, EC 1.3.8.7, 1.3.99.-). Catalysed by acyl-CoA dehydrogenase: AVL57_01840, AVL57_12285; acyl-CoA dehydrogenase: fadE, AVL57_15065.
10) 2-trans-Dodecenoyl-CoA <=> (S)-3-Hydroxydodecanoyl-CoA. (S)-3-Hydroxydodecanoyl-CoA <=> 2-trans-Dodecenoyl-CoA + H2O (R04170, EC 4.2.1.17). Catalysed by 3-hydroxyacyl-CoA dehydrogenase / enoyl-CoA hydratase / 3-hydroxybutyryl-CoA epimerase: fadJ; 3-hydroxyacyl-CoA dehydrogenase / enoyl-CoA hydratase / 3-hydroxybutyryl-CoA epimerase / enoyl-CoA isomerase: fadB.
11) (S)-3-Hydroxydodecanoyl-CoA <=> 3-Oxododecanoyl-CoA. (S)-3-Hydroxydodecanoyl-CoA + NAD+ <=> 3-Oxododecanoyl-CoA + NADH + H+ (R04741, EC 1.1.1.35). Catalysed by 3-hydroxyacyl-CoA dehydrogenase / enoyl-CoA hydratase / 3-hydroxybutyryl-CoA epimerase: fadJ; 3-hydroxyacyl-CoA dehydrogenase / enoyl-CoA hydratase / 3-hydroxybutyryl-CoA epimerase / enoyl-CoA isomerase: fadB; 3-hydroxyacyl-CoA dehydrogenase: AVL57_12250.
12) 3-Oxododecanoyl-CoA <=> Decanoyl-CoA + Acetyl-CoA. Decanoyl-CoA + Acetyl-CoA <=> CoA + 3-Oxododecanoyl-CoA (R04742, EC 2.3.1.16). Catalysed by acetyl-CoA acyltransferase: AVL57_12245, fadA, AVL57_10055.
13) Decanoyl-CoA => trans-Dec-2-enoyl-CoA. Decanoyl-CoA + FAD <=> trans-Dec-2-enoyl-CoA + FADH2 (R04754, EC 1.3.8.7, 1.3.99.-). Catalysed by acyl-CoA dehydrogenase: AVL57_01840, AVL57_12285; acyl-CoA dehydrogenase: fadE, AVL57_15065.
14) trans-Dec-2-enoyl-CoA <=> (S)-Hydroxydecanoyl-CoA. (S)-Hydroxydecanoyl-CoA <=> trans-Dec-2-enoyl-CoA + H2O (R04744, EC 4.2.1.17). Catalysed by 3-hydroxyacyl-CoA dehydrogenase / enoyl-CoA hydratase / 3-hydroxybutyryl-CoA epimerase: fadJ; 3-hydroxyacyl-CoA dehydrogenase / enoyl-CoA hydratase / 3-hydroxybutyryl-CoA epimerase / enoyl-CoA isomerase: fadB.
15) (S)-Hydroxydecanoyl-CoA <=> 3-Oxodecanoyl-CoA. (S)-Hydroxydecanoyl-CoA + NAD+ <=> 3-Oxodecanoyl-CoA + NADH + H+ (R04743, EC 1.1.1.35). Catalysed by 3-hydroxyacyl-CoA dehydrogenase: AVL57_12250.
16) 3-Oxodecanoyl-CoA <=> Octanoyl-CoA + Acetyl-CoA. Octanoyl-CoA + Acetyl-CoA <=> CoA + 3-Oxodecanoyl-CoA (R03778, EC 2.3.1.16). Catalysed by acetyl-CoA acyltransferase: AVL57_12245, fadA, AVL57_10055.
17) Octanoyl-CoA => trans-Oct-2-enoyl-CoA. Octanoyl-CoA + FAD <=> trans-Oct-2-enoyl-CoA + FADH2 (R03777, EC 1.3.8.7, 1.3.99.-). Catalysed by acyl-CoA dehydrogenase: AVL57_01840, AVL57_12285; acyl-CoA dehydrogenase: fadE, AVL57_15065.
18) trans-Oct-2-enoyl-CoA <=> (S)-3-Hydroxyoctanoyl-CoA. (S)-3-Hydroxyoctanoyl-CoA <=> trans-Oct-2-enoyl-CoA + H2O (R04746, EC 4.2.1.17). Catalysed by 3-hydroxyacyl-CoA dehydrogenase / enoyl-CoA hydratase / 3-hydroxybutyryl-CoA epimerase: fadJ; 3-hydroxyacyl-CoA dehydrogenase / enoyl-CoA hydratase / 3-hydroxybutyryl-CoA epimerase / enoyl-CoA isomerase: fadB.
19) (S)-3-Hydroxyoctanoyl-CoA <=> 3-Oxooctanoyl-CoA. (S)-3-Hydroxyoctanoyl-CoA + NAD+ <=> 3-Oxooctanoyl-CoA + NADH + H+ (R04745, EC 1.1.1.35). Catalysed by 3-hydroxyacyl-CoA dehydrogenase / enoyl-CoA hydratase / 3-hydroxybutyryl-CoA epimerase: fadJ; 3-hydroxyacyl-CoA dehydrogenase / enoyl-CoA hydratase / 3-hydroxybutyryl-CoA epimerase / enoyl-CoA isomerase: fadB; 3-hydroxyacyl-CoA dehydrogenase: AVL57_12250.
20) 3-Oxooctanoyl-CoA <=> Hexanoyl-CoA + Acetyl-CoA. Hexanoyl-CoA + Acetyl-CoA <=> CoA + 3-Oxooctanoyl-CoA (R04747, EC 2.3.1.16). Catalysed by acetyl-CoA acyltransferase: AVL57_12245, fadA, AVL57_10055.
21) Hexanoyl-CoA => trans-Hex-2-enoyl-CoA. Hexanoyl-CoA + FAD <=> trans-Hex-2-enoyl-CoA + FADH2 (R04751, EC 1.3.8.7, 1.3.99.-). Catalysed by acyl-CoA dehydrogenase: AVL57_01840, AVL57_12285; acyl-CoA dehydrogenase: fadE, AVL57_15065.
22) trans-Hex-2-enoyl-CoA <=> (S)-Hydroxyhexanoyl-CoA. (S)-Hydroxyhexanoyl-CoA <=> trans-Hex-2-enoyl-CoA + H2O (R04749, EC 4.2.1.17). Catalysed by 3-hydroxyacyl-CoA dehydrogenase / enoyl-CoA hydratase / 3-hydroxybutyryl-CoA epimerase: fadJ; 3-hydroxyacyl-CoA dehydrogenase / enoyl-CoA hydratase / 3-hydroxybutyryl-CoA epimerase / enoyl-CoA isomerase: fadB.
23) (S)-Hydroxyhexanoyl-CoA <=> 3-Oxohexanoyl-CoA. (S)-Hydroxyhexanoyl-CoA + NAD+ <=> 3-Oxohexanoyl-CoA + NADH + H+ (R04748, EC 1.1.1.35). Catalysed by 3-hydroxyacyl-CoA dehydrogenase / enoyl-CoA hydratase / 3-hydroxybutyryl-CoA epimerase: fadJ; 3-hydroxyacyl-CoA dehydrogenase / enoyl-CoA hydratase / 3-hydroxybutyryl-CoA epimerase / enoyl-CoA isomerase: fadB; 3-hydroxyacyl-CoA dehydrogenase: AVL57_12250.
24) 3-Oxohexanoyl-CoA <=> Butanoyl-CoA + Acetyl-CoA. Acetyl-CoA + Butanoyl-CoA <=> CoA + 3-Oxohexanoyl-CoA (R01177, EC 2.3.1.16, 2.3.1.9). Catalysed by acetyl-CoA C-acetyltransferase: AVL57_08270, AVL57_12245; acetyl-CoA acyltransferase: AVL57_12245, fadA, AVL57_10055.
25) Butanoyl-CoA <=> Crotonoyl-CoA. Butanoyl-CoA + FAD <=> FADH2 + Crotonoyl-CoA (R01175, EC 1.3.8.7, 1.3.99.-). Catalysed by acyl-CoA dehydrogenase: AVL57_01840, AVL57_12285; acyl-CoA dehydrogenase: fadE, AVL57_15065.
26) Crotonoyl-CoA <=> (S)-3-Hydroxybutanoyl-CoA. (S)-3-Hydroxybutanoyl-CoA <=> Crotonoyl-CoA + H2O (R03026, EC 4.2.1.17). Catalysed by 3-hydroxyacyl-CoA dehydrogenase / enoyl-CoA hydratase / 3-hydroxybutyryl-CoA epimerase: fadJ; 3-hydroxyacyl-CoA dehydrogenase / enoyl-CoA hydratase / 3-hydroxybutyryl-CoA epimerase / enoyl-CoA isomerase: fadB.
27) (S)-3-Hydroxybutanoyl-CoA <=> Acetoacetyl-CoA. (S)-3-Hydroxybutanoyl-CoA + NAD+ <=> Acetoacetyl-CoA + NADH + H+ (R01975, EC 1.1.1.35). Catalysed by 3-hydroxyacyl-CoA dehydrogenase / enoyl-CoA hydratase / 3-hydroxybutyryl-CoA epimerase: fadJ; 3-hydroxyacyl-CoA dehydrogenase / enoyl-CoA hydratase / 3-hydroxybutyryl-CoA epimerase / enoyl-CoA isomerase: fadB; 3-hydroxyacyl-CoA dehydrogenase: AVL57_12250.
28) Acetoacetyl-CoA <=> Acetyl-CoA. 2 Acetyl-CoA <=> CoA + Acetoacetyl-CoA (R00238, EC 2.3.1.16, 2.3.1.9). Catalysed by acetyl-CoA C-acetyltransferase: AVL57_08270, AVL57_12245; acetyl-CoA acyltransferase: AVL57_12245, fadA, AVL57_10055.

## Fatty acid biosynthesis, initiation (module M00082, complete in this genome)
1) Acetyl-CoA => Malonyl-CoA. ATP + Acetyl-CoA + HCO3- <=> ADP + Orthophosphate + Malonyl-CoA (R00742, EC 6.4.1.2). Catalysed by acetyl-CoA carboxylase, biotin carboxylase subunit: AVL57_20155; acetyl-CoA carboxylase carboxyl transferase subunit alpha: AVL57_06075; acetyl-CoA carboxylase carboxyl transferase subunit beta: AVL57_13460; acetyl-CoA carboxylase biotin carboxyl carrier protein: AVL57_20150.
2) Malonyl-CoA => Malonyl-[acyl-carrier protein]. Malonyl-CoA + Acyl-carrier protein <=> CoA + Malonyl-[acyl-carrier protein] (R01626, EC 2.3.1.39). Catalysed by [acyl-carrier-protein] S-malonyltransferase: AVL57_08005.
3) From the substrate of step 1: Acetyl-CoA => Acetyl-[acyl-carrier protein]. Reaction R01624. No gene is listed for this step.
4) Acetyl-[acyl-carrier protein] + Malonyl-[acyl-carrier protein] => Acetoacetyl-[acp]. Reaction R04355 (AVL57_13495, AVL57_07990), as in step 1 of module M00083.
Alternative to steps 3-4: Acetyl-CoA + Malonyl-[acyl-carrier protein] => Acetoacetyl-[acp]. Acetyl-CoA + Malonyl-[acyl-carrier protein] <=> Acetoacetyl-[acp] + CoA + CO2 (R10707, EC 2.3.1.180). Catalysed by 3-oxoacyl-[acyl-carrier-protein] synthase III: AVL57_08010.

## Further reactions
Hexadecanoic acid => Palmitoyl-CoA. ATP + Hexadecanoic acid + CoA <=> AMP + Palmitoyl-CoA + Diphosphate (R01280, EC 6.2.1.3). Catalysed by long-chain-fatty-acid---CoA ligase: AVL57_04840, AVL57_12640, AVL57_13780.
Hexadecanoyl-[acp] => 3-Oxostearoyl-[acp]. Hexadecanoyl-[acp] + Malonyl-[acyl-carrier protein] <=> 3-Oxostearoyl-[acp] + Acyl-carrier protein + CO2 (R07762, EC 2.3.1.179, 2.3.1.41). Catalysed by 3-oxoacyl-[acyl-carrier-protein] synthase I: AVL57_13495; 3-oxoacyl-[acyl-carrier-protein] synthase II: AVL57_07990.
3-Oxostearoyl-[acp] => (3R)-3-Hydroxyoctadecanoyl-[acyl-carrier protein]. 3-Oxostearoyl-[acp] + NADPH + H+ <=> (3R)-3-Hydroxyoctadecanoyl-[acyl-carrier protein] + NADP+ (R07763, EC 1.1.1.100). Catalysed by 3-oxoacyl-[acyl-carrier protein] reductase: AVL57_07850, fabG, AVL57_11045, AVL57_15225, AVL57_17610.
(3R)-3-Hydroxyoctadecanoyl-[acyl-carrier protein] => (2E)-Octadecenoyl-[acp]. (3R)-3-Hydroxyoctadecanoyl-[acyl-carrier protein] <=> (2E)-Octadecenoyl-[acp] + H2O (R07764, EC 2.3.1.-, 4.2.1.-). Catalysed by 3-hydroxyacyl-[acyl-carrier-protein] dehydratase: AVL57_06050.
Links Stearoyl-CoA and Oleoyl-CoA. Stearoyl-CoA + 2 Ferrocytochrome b5 + Oxygen + 2 H+ <=> Oleoyl-CoA + 2 Ferricytochrome b5 + 2 H2O (R02222, EC 1.14.19.1). Catalysed by stearoyl-CoA desaturase (Delta-9 desaturase): AVL57_17865.
Links Stearoyl-CoA and Oleoyl-CoA. Stearoyl-CoA + NADPH + H+ + Oxygen <=> Oleoyl-CoA + NADP+ + 2 H2O (R12048, EC 1.14.19.-). Catalysed by NADPH-dependent stearoyl-CoA 9-desaturase: AVL57_13560; stearoyl-CoA 9-desaturase NADPH oxidoreductase: AVL57_13555.

## Modules complete in this genome
beta-Oxidation, acyl-CoA synthesis (M00086)
Fatty acid biosynthesis, initiation (M00082)
Fatty acid biosynthesis, elongation (M00083)
beta-Oxidation (M00087)
